Thiamine metabolism in Streptococcus agalactiae CCUG 49086
Subsystem of AGORA2 Streptococcus agalactiae CCUG 49086, a genome-scale metabolic model of Streptococcus agalactiae CCUG 49086, version 2.01. It holds 10 reactions and 17 genes.

1. tRNA uracil 4-sulfurtransferase
   Adenylyl-[ThiS protein] + S-sulfanylcysteine-[IscS protein] + NADPH <-> AMP + HS-[IscS protein] + NADP+ + Thiocarboxy-[ThiS protein]  (cytosol)
   Genes: 1105270.3.1856_21.peg

2. thiazole phosphate synthesis
   ATP + L-cysteine + 1-deoxy-D-xylulose 5-phosphate + L-tyrosine -> 4-Hydroxy-benzyl alcohol + 4-Methyl-5-(2-phosphoethyl)-thiazole + L-alanine + AMP + CO2 + H2O + H+ + Diphosphate  (cytosol)
   Genes: unknown genes and (WP_000639603.1 or SAG0078_RS117435 or WP_000173347.1 or WP_000863502.1) and unknown gene

3. thiamine-phosphate diphosphorylase, EC 2.5.1.3
   2-Methyl-4-amino-5-hydroxymethylpyrimidine diphosphate + 4-Methyl-5-(2-phosphoethyl)-thiazole + H+ -> Diphosphate + Thiamin monophosphate  (cytosol)
   Genes: SAG0078_RS115585

4. thiamine-phosphate kinase, EC 2.7.4.16
   ATP + Thiamin monophosphate -> ADP + Thiamine diphosphate  (cytosol)
   Genes: WP_000241524.1 or SAG0078_RS111980

5. Thiamine-phosphate diphosphorylase
   2-Methyl-4-amino-5-hydroxymethylpyrimidine diphosphate + 4-Methyl-5-[2-(phosphonooxy)ethyl]-1,3-thiazole-2-carboxylate + 2 H+ <-> CO2 + Diphosphate + Thiamin monophosphate  (cytosol)
   Genes: 1105270.3.1171_5.peg

6. Thiamin Pyrophosphokinase (Ec 2.7.6.2)
   ATP + Thiamin -> AMP + H+ + Thiamine diphosphate  (cytosol)
   Genes: SAG0078_RS113825

7. thiaminase, EC 3.5.99.2
   H2O + Thiamin -> 4-Amino-5-hydroxymethyl-2-methylpyrimidine + 4-Methyl-5-(2-hydroxyethyl)-thiazole + H+  (cytosol)
   Genes: SAG0078_RS0110930 or (SAG0078_RS115785 or WP_001263964.1)

8. hydroxymethylpyrimidine kinase (ATP), EC 2.7.1.49
   4-Amino-5-hydroxymethyl-2-methylpyrimidine + ATP -> 4-Amino-2-methyl-5-phosphomethylpyrimidine + ADP + H+  (cytosol)
   Genes: SAG0078_RS115595

9. phosphomethylpyrimidine kinase, EC 2.7.4.7
   4-Amino-2-methyl-5-phosphomethylpyrimidine + ATP -> 2-Methyl-4-amino-5-hydroxymethylpyrimidine diphosphate + ADP  (cytosol)
   Genes: 1105270.3.1169_18.peg

10. hydroxyethylthiazole kinase, EC 2.7.1.50
   4-Methyl-5-(2-hydroxyethyl)-thiazole + ATP -> 4-Methyl-5-(2-phosphoethyl)-thiazole + ADP + H+  (cytosol)
   Genes: SAG0078_RS115590 or WP_000280416.1

Genes: SAG0078_RS115590, WP_000280416.1, SAG0078_RS115595, 1105270.3.1169_18.peg, 1105270.3.1856_21.peg, WP_000639603.1, SAG0078_RS117435, WP_000173347.1, WP_000863502.1, SAG0078_RS113825, SAG0078_RS0110930, SAG0078_RS115785, WP_001263964.1, WP_000241524.1, SAG0078_RS111980, SAG0078_RS115585, 1105270.3.1171_5.peg